Fructose and mannose metabolism in an organism or community that the file does not name
Subsystem of marinum_protein (tomstoten/bionetwork_project), a genome-scale metabolic model of an organism or community that the file does not name. It holds 6 reactions and 9 genes.
The model file names no subsystems; reactions are grouped by the subsystem or pathway that their identifiers have in BiGG, VMH, KEGG or MetaCyc, so a group may be only a fragment of its pathway.
Gene identifiers with a prefix, such as dat:HRM2_08670, appear to be sequence matches in KEGG and can belong to other species.

1. Protein-N(pai)-phosphohistidine:sugar N(pai)-phosphotransferase (rxn06224_c), EC 2.7.1.69
   D-Mannitol + Protein N-pros-phosphohistidine <-> 1-O-phosphonato-D-mannitol + Protein histidine  (cytosol)
   Genes: dat:HRM2_08670

2. Protein-N(pai)-phosphohistidine:sugar N(pai)-phosphotransferase (rxn06348_c), EC 2.7.1.69
   D-Fructose + Protein N-pros-phosphohistidine <-> D-fructose-1-phosphate + Protein histidine  (cytosol)
   Genes: mchc:CK556_03620 or seri:SERIO_v1c11840 or seri:SERIO_v1c04890

3. D-Fructose 1-phosphate D-glyceraldehyde-3-phosphate-lyase (rxn38459_c), EC 4.1.2.13
   D-fructose-1-phosphate <-> Glycerone-phosphate + D-Glyceraldehyde  (cytosol)
   Genes: mans:FRW55_00310 or mhn:MHP168_014

4. Fructose-1-Phosphate Kinase (rxn30019_c), EC 2.7.1.56
   ATP + D-fructose-1-phosphate <-> ADP + H+ + D-fructose-1,6-bisphosphate  (cytosol)
   Genes: cia:BEN51_11890

5. D-Allose-6-Phosphate Aldose-Ketose-Isomerase (rxn08113_c), EC 5.3.1.-
   D-Allose 6-phosphate <-> Allulose 6-phosphate  (cytosol)
   Genes: mchc:CK556_00600

6. D-mannose-6-phosphate aldose-ketose-isomerase (rxn32684_c), EC 5.3.1.8
   D-mannose-6-phosphate <-> 6-O-phosphonato-beta-D-fructofuranose  (cytosol)
   Genes: mcd:MCRO_0654